A KEGG organism pathway
Organism: Legionella clemsonensis (Prokaryotes > Bacteria > other Gammaproteobacteria > Legionella)
Derived from the reference map by orthology, which does not show that the pathway is active here.

Reaction sequence 1
1. ADP => dADP. dADP + Thioredoxin disulfide + H2O <=> Thioredoxin + ADP (R02017, EC 1.17.4.1). Catalysed by ribonucleoside-diphosphate reductase alpha chain: nrdA (clem_04180); ribonucleoside-diphosphate reductase beta chain: nrdB (clem_04175).
2. dADP <=> dATP. ATP + dADP <=> ADP + dATP (R01137, EC 2.7.4.6). Catalysed by nucleoside-diphosphate kinase: ndk (clem_06985).
3. New starting compound: GDP => dGDP. dGDP + Thioredoxin disulfide + H2O <=> GDP + Thioredoxin (R02019, EC 1.17.4.1). Catalysed by ribonucleoside-diphosphate reductase alpha chain: nrdA; ribonucleoside-diphosphate reductase beta chain: nrdB.
4. dGDP <=> dGTP. ATP + dGDP <=> ADP + dGTP (R01857, EC 2.7.4.6). Catalysed by nucleoside-diphosphate kinase: ndk.
5. New starting compound: CDP => dCDP. dCDP + Thioredoxin disulfide + H2O <=> Thioredoxin + CDP (R02024, EC 1.17.4.1). Catalysed by ribonucleoside-diphosphate reductase alpha chain: nrdA; ribonucleoside-diphosphate reductase beta chain: nrdB.
6. dCDP <=> dCTP. ATP + dCDP <=> ADP + dCTP (R02326, EC 2.7.4.6). Catalysed by nucleoside-diphosphate kinase: ndk.
7. New starting compound: UDP <=> dUDP. dUDP + Thioredoxin disulfide + H2O <=> Thioredoxin + UDP (R02018, EC 1.17.4.1). Catalysed by ribonucleoside-diphosphate reductase alpha chain: nrdA; ribonucleoside-diphosphate reductase beta chain: nrdB.
8. dUDP <=> dUTP. ATP + dUDP <=> ADP + dUTP (R02331, EC 2.7.4.6). Catalysed by nucleoside-diphosphate kinase: ndk.

Reaction sequence 2
1. UDP <=> dUDP. Reaction R02018 (nrdA, nrdB), as in step 7 of reaction sequence 1.
2. dUDP <=> dUTP. Reaction R02331 (ndk), as in step 8 of reaction sequence 1.
3. dUTP => dUMP. dUTP + H2O <=> dUMP + Diphosphate (R02100, EC 3.6.1.23). Catalysed by dUTP diphosphatase: dut (clem_12825).
4. dUMP => dTMP. dUMP + 5,10-Methylenetetrahydrofolate <=> Dihydrofolate + dTMP (R02101, EC 2.1.1.45). Catalysed by thymidylate synthase: thyA (clem_14200).
5. dTMP => dTDP. ATP + dTMP <=> ADP + dTDP (R02094, EC 2.7.4.9). Catalysed by dTMP kinase: tmk (clem_06335).
6. dTDP <=> dTTP. ATP + dTDP <=> ADP + dTTP (R02093, EC 2.7.4.6). Catalysed by nucleoside-diphosphate kinase: ndk.

Reaction sequence 3
1. IMP => Xanthosine 5'-phosphate. IMP + NAD+ + H2O <=> Xanthosine 5'-phosphate + NADH + H+ (R01130, EC 1.1.1.205). Catalysed by IMP dehydrogenase: guaB_1 (clem_00930), guaB_2 (clem_07700).
2. Xanthosine 5'-phosphate => GMP. ATP + Xanthosine 5'-phosphate + Ammonia <=> AMP + Diphosphate + GMP (R01230, EC 6.3.5.2). Catalysed by GMP synthase (glutamine-hydrolysing): guaA_1 (clem_07695). Alternatively: ATP + Xanthosine 5'-phosphate + L-Glutamine + H2O <=> AMP + Diphosphate + GMP + L-Glutamate (R01231, EC 6.3.5.2). Catalysed by GMP synthase (glutamine-hydrolysing): guaA_1.
3. GMP <=> GDP. ATP + GMP <=> ADP + GDP (R00332, EC 2.7.4.8). Catalysed by guanylate kinase: gmk (clem_11460).
4. GDP <=> GTP. ATP + GDP <=> ADP + GTP (R00330, EC 2.7.4.6). Catalysed by nucleoside-diphosphate kinase: ndk.

Reaction sequence 4
1. UMP <=> UDP. ATP + UMP <=> ADP + UDP (R00158, EC 2.7.4.22). Catalysed by uridylate kinase: pyrH (clem_07660).
2. UDP <=> UTP. ATP + UDP <=> ADP + UTP (R00156, EC 2.7.4.6). Catalysed by nucleoside-diphosphate kinase: ndk.
3. UTP => CTP. ATP + UTP + Ammonia <=> ADP + Orthophosphate + CTP (R00571, EC 6.3.4.2). Catalysed by CTP synthase: pyrG (clem_07950). Alternatively: ATP + UTP + L-Glutamine + H2O <=> ADP + Orthophosphate + CTP + L-Glutamate (R00573, EC 6.3.4.2). Catalysed by CTP synthase: pyrG.
4. CTP <=> CDP. ATP + CDP <=> ADP + CTP (R00570, EC 2.7.4.6). Catalysed by nucleoside-diphosphate kinase: ndk.

Reaction sequence 5
1. IMP => N6-(1,2-Dicarboxyethyl)-AMP. GTP + IMP + L-Aspartate <=> GDP + Orthophosphate + N6-(1,2-Dicarboxyethyl)-AMP (R01135, EC 6.3.4.4). Catalysed by adenylosuccinate synthase: purA (clem_12010).
2. N6-(1,2-Dicarboxyethyl)-AMP => AMP. N6-(1,2-Dicarboxyethyl)-AMP <=> Fumarate + AMP (R01083, EC 4.3.2.2). Catalysed by adenylosuccinate lyase: purB (clem_09160).
3. AMP <=> ADP. ATP + AMP <=> 2 ADP (R00127, EC 2.7.4.3). Catalysed by adenylate kinase: adk (clem_05725).
4. ADP <=> ATP. ATP + NDP <=> ADP + Nucleoside triphosphate (R00331, EC 2.7.4.6). Catalysed by nucleoside-diphosphate kinase: ndk.

Reaction sequence 6 (genes listed for only part of it)
1. AMP => IMP. Reaction R00181. No gene is listed for this step.
2. IMP => Inosine. IMP + H2O <=> Inosine + Orthophosphate (R01126, EC 3.1.3.5). Catalysed by 5'/3'-nucleotidase: surE (clem_05475).
3. From the substrate of step 1: AMP => Adenosine. AMP + H2O <=> Adenosine + Orthophosphate (R00183, EC 3.1.3.5). Catalysed by 5'/3'-nucleotidase: surE.
4. Adenosine => Inosine. Adenosine + H2O <=> Inosine + Ammonia (R01560, EC 3.5.4.4). Catalysed by adenosine deaminase: clem_02750, clem_11990; purine-nucleoside/S-methyl-5'-thioadenosine phosphorylase / adenosine deaminase: yfiH (clem_05645).
5. Inosine <=> Hypoxanthine. Inosine + Orthophosphate <=> Hypoxanthine + alpha-D-Ribose 1-phosphate (R01863, EC 2.4.2.1). Catalysed by purine-nucleoside phosphorylase: xapA (clem_05860); purine-nucleoside/S-methyl-5'-thioadenosine phosphorylase / adenosine deaminase: yfiH.
6. Hypoxanthine => Xanthine. Reaction R01768 or R01769. No gene is listed for this step.
7. Xanthine => Urate. Reaction R02103 or R02107. No gene is listed for this step.

Reaction sequence 7 (genes listed for only part of it)
1. GMP => Guanosine. GMP + H2O <=> Guanosine + Orthophosphate (R01227, EC 3.1.3.5). Catalysed by 5'/3'-nucleotidase: surE.
2. Guanosine <=> Guanine. Guanosine + Orthophosphate <=> Guanine + alpha-D-Ribose 1-phosphate (R02147, EC 2.4.2.1). Catalysed by purine-nucleoside phosphorylase: xapA; purine-nucleoside/S-methyl-5'-thioadenosine phosphorylase / adenosine deaminase: yfiH.
3. Guanine => Xanthine. Reaction R01676. No gene is listed for this step.
4. Xanthine => Urate. Reaction R02103 or R02107. No gene is listed for this step.

Further reactions
* Hypoxanthine => IMP. IMP + Diphosphate <=> Hypoxanthine + 5-Phospho-alpha-D-ribose 1-diphosphate (R01132, EC 2.4.2.8). Catalysed by hypoxanthine phosphoribosyltransferase: hpt (clem_06620).
* dGTP => Deoxyguanosine. dGTP + H2O <=> Deoxyguanosine + Triphosphate (R01856, EC 3.1.5.1). Catalysed by dGTPase: dgt (clem_10255).
* dGMP => Deoxyguanosine. dGMP + H2O <=> Deoxyguanosine + Orthophosphate (R01968, EC 3.1.3.5). Catalysed by 5'/3'-nucleotidase: surE.
* Deoxyguanosine <=> Guanine. Deoxyguanosine + Orthophosphate <=> Guanine + 2-Deoxy-D-ribose 1-phosphate (R01969, EC 2.4.2.1). Catalysed by purine-nucleoside phosphorylase: xapA.
* Guanine => GMP. GMP + Diphosphate <=> Guanine + 5-Phospho-alpha-D-ribose 1-diphosphate (R01229, EC 2.4.2.8). Catalysed by hypoxanthine phosphoribosyltransferase: hpt.
* dGMP <=> dGDP. ATP + dGMP <=> ADP + dGDP (R02090, EC 2.7.4.8). Catalysed by guanylate kinase: gmk.
* UMP => Uridine. UMP + H2O <=> Uridine + Orthophosphate (R00963, EC 3.1.3.5). Catalysed by 5'/3'-nucleotidase: surE.
* Uridine => UMP. ATP + Uridine <=> ADP + UMP (R00964, EC 2.7.1.48). Catalysed by uridine kinase: udk_1 (clem_11315), udk_2 (clem_12970).
* Uridine => UMP. GTP + Uridine <=> GDP + UMP (R00968, EC 2.7.1.48). Catalysed by uridine kinase: udk_1, udk_2.
* Uridine <=> Uracil. Uridine + Orthophosphate <=> Uracil + alpha-D-Ribose 1-phosphate (R01876, EC 2.4.2.3). Catalysed by uridine phosphorylase: udp (clem_05755).
* CMP => Cytidine. CMP + H2O <=> Cytidine + Orthophosphate (R00511, EC 3.1.3.5). Catalysed by 5'/3'-nucleotidase: surE.
* Cytidine => CMP. ATP + Cytidine <=> ADP + CMP (R00513, EC 2.7.1.48). Catalysed by uridine kinase: udk_1, udk_2.
* CMP <=> CDP. ATP + CMP <=> ADP + CDP (R00512, EC 2.7.4.25). Catalysed by CMP/dCMP kinase: cmk (clem_05775).
* Cytidine => CMP. GTP + Cytidine <=> GDP + CMP (R00517, EC 2.7.1.48). Catalysed by uridine kinase: udk_1, udk_2.
* Cytidine => Uridine. Cytidine + H2O <=> Uridine + Ammonia (R01878, EC 3.5.4.5). Catalysed by cytidine deaminase: cdd (clem_05865).
* dUMP => dUDP. ATP + dUMP <=> ADP + dUDP (R02098, EC 2.7.4.9). Catalysed by dTMP kinase: tmk.
* dUMP => Deoxyuridine. dUMP + H2O <=> Deoxyuridine + Orthophosphate (R02102, EC 3.1.3.5). Catalysed by 5'/3'-nucleotidase: surE.
* dCMP => Deoxycytidine. dCMP + H2O <=> Deoxycytidine + Orthophosphate (R01664, EC 3.1.3.5). Catalysed by 5'/3'-nucleotidase: surE.
* dCMP <=> dCDP. ATP + dCMP <=> ADP + dCDP (R01665, EC 2.7.4.25). Catalysed by CMP/dCMP kinase: cmk.
* Deoxycytidine => Deoxyuridine. Deoxycytidine + H2O <=> Deoxyuridine + Ammonia (R02485, EC 3.5.4.5). Catalysed by cytidine deaminase: cdd.
* dCTP => dUTP. dCTP + H2O <=> dUTP + Ammonia (R02325, EC 3.5.4.13). Catalysed by dCTP deaminase: dcd (clem_00635).
* dTMP => Thymidine. dTMP + H2O <=> Thymidine + Orthophosphate (R01569, EC 3.1.3.5). Catalysed by 5'/3'-nucleotidase: surE.
* Thymidine <=> Thymine. Thymidine + Orthophosphate <=> Thymine + 2-Deoxy-D-ribose 1-phosphate (R01570, EC 2.4.2.4). Catalysed by thymidine phosphorylase: pdp (clem_08495).
* dTTP => dTMP. dTTP + H2O <=> dTMP + Diphosphate (R11323, EC 3.6.1.-). Catalysed by nucleoside triphosphate pyrophosphatase: yhdE (clem_01975), yceF (clem_11775).
* Adenosine <=> Adenine. Adenosine + Orthophosphate <=> Adenine + alpha-D-Ribose 1-phosphate (R01561, EC 2.4.2.1). Catalysed by purine-nucleoside phosphorylase: xapA; purine-nucleoside/S-methyl-5'-thioadenosine phosphorylase / adenosine deaminase: yfiH.
* Xanthine => Xanthosine 5'-phosphate. Xanthosine 5'-phosphate + Diphosphate <=> Xanthine + 5-Phospho-alpha-D-ribose 1-diphosphate (R02142, EC 2.4.2.8). Catalysed by hypoxanthine phosphoribosyltransferase: hpt.
* Xanthosine 5'-phosphate => Xanthosine. Xanthosine 5'-phosphate + H2O <=> Xanthosine + Orthophosphate (R02719, EC 3.1.3.5). Catalysed by 5'/3'-nucleotidase: surE.
* Xanthosine <=> Xanthine. Xanthosine + Orthophosphate <=> Xanthine + alpha-D-Ribose 1-phosphate (R02297, EC 2.4.2.1). Catalysed by purine-nucleoside phosphorylase: xapA.
* UTP => UMP. UTP + H2O <=> UMP + Diphosphate (R00662, EC 3.6.1.-). Catalysed by nucleoside triphosphate pyrophosphatase: yhdE, yceF.
* CTP => CMP. CTP + H2O <=> CMP + Diphosphate (R00515, EC 3.6.1.-). Catalysed by nucleoside triphosphate pyrophosphatase: yhdE, yceF.
* XTP => Xanthosine 5'-phosphate. XTP + H2O <=> Xanthosine 5'-phosphate + Diphosphate (R02720, EC 3.6.1.66). Catalysed by XTP/dITP diphosphohydrolase: rdgB (clem_12805).
* dIDP <=> dITP. ATP + dIDP <=> ADP + dITP (R03530, EC 2.7.4.6). Catalysed by nucleoside-diphosphate kinase: ndk.
* dITP => 2'-Deoxyinosine 5'-phosphate. dITP + H2O <=> 2'-Deoxyinosine 5'-phosphate + Diphosphate (R03531, EC 3.6.1.66). Catalysed by XTP/dITP diphosphohydrolase: rdgB.
* 2'-Deoxyinosine 5'-phosphate => Deoxyinosine. 2'-Deoxyinosine 5'-phosphate + H2O <=> Deoxyinosine + Orthophosphate (R12958, EC 3.1.3.5). Catalysed by 5'/3'-nucleotidase: surE.
* Deoxyinosine <=> Hypoxanthine. Deoxyinosine + Orthophosphate <=> Hypoxanthine + 2-Deoxy-D-ribose 1-phosphate (R02748, EC 2.4.2.1). Catalysed by purine-nucleoside phosphorylase: xapA.
* IDP <=> ITP. ATP + IDP <=> ADP + ITP (R00722, EC 2.7.4.6). Catalysed by nucleoside-diphosphate kinase: ndk.
* dAMP <=> dADP. ATP + dAMP <=> ADP + dADP (R01547, EC 2.7.4.3). Catalysed by adenylate kinase: adk.
* dAMP => Deoxyadenosine. dAMP + H2O <=> Deoxyadenosine + Orthophosphate (R02088, EC 3.1.3.5). Catalysed by 5'/3'-nucleotidase: surE.
* Deoxyadenosine => Deoxyinosine. Deoxyadenosine + H2O <=> Deoxyinosine + Ammonia (R02556, EC 3.5.4.4). Catalysed by adenosine deaminase: clem_02750, clem_11990.
* Deoxyadenosine <=> Adenine. Deoxyadenosine + Orthophosphate <=> Adenine + 2-Deoxy-D-ribose 1-phosphate (R02557, EC 2.4.2.1). Catalysed by purine-nucleoside phosphorylase: xapA.

Name of this pathway: Nucleotide metabolism - Legionella clemsonensis
KEGG pathway lcd01232
Class: Pathway map

Modules complete in this genome
* Adenine ribonucleotide biosynthesis, IMP => ADP,ATP (M00049)
* Guanine ribonucleotide biosynthesis, IMP => GDP,GTP (M00050)
* Pyrimidine ribonucleotide biosynthesis, UMP => UDP/UTP,CDP/CTP (M00052)
* Deoxyribonucleotide biosynthesis, ADP/GDP/CDP/UDP => dATP/dGTP/dCTP/dUTP (M00053)
* Pyrimidine deoxyribonucleotide biosynthesis, UDP => dTTP (M00938)
